L-lactaldehyde degradation (anaerobic) in an organism or community that the file does not name
Subsystem of Rectum.out.p_ctg.gfa.seq.fa.len.circular.fa.179 (ParkinsonLab/ChickenGIT_modeling), a genome-scale metabolic model of an organism or community that the file does not name. It holds 4 reactions and 2 genes.

- NAD + 1,2-Ethanediol <=> H+ + NADH + Glycolaldehyde in the cytosol. 1,2-Ethanediol:NAD+ oxidoreductase (EC 1.1.1.77), encoded by Rectum_out_p_ctg_gfa_seq_fa_len_circular_1585915_1584758 or Rectum_out_p_ctg_gfa_seq_fa_len_circular_849778_852357. KEGG R01781; MetaNetX MNXR107167.
- NAD + 1,2-Propanediol <=> H+ + NADH + L-Lactaldehyde in the cytosol. Propane-1,2-diol:NAD+ oxidoreductase (EC 1.1.1.77), encoded by Rectum_out_p_ctg_gfa_seq_fa_len_circular_1585915_1584758 or Rectum_out_p_ctg_gfa_seq_fa_len_circular_849778_852357. KEGG R02257; MetaNetX MNXR107413.
- NAD + (2S)-propane-1,2-diol <=> H+ + NADH + L-Lactaldehyde in the cytosol. (S)-Propane-1,2-diol:NAD+ oxidoreductase (EC 1.1.1.77), encoded by Rectum_out_p_ctg_gfa_seq_fa_len_circular_1585915_1584758 or Rectum_out_p_ctg_gfa_seq_fa_len_circular_849778_852357.
- NAD + (R)-1,2-Propanediol <=> H+ + NADH + D-Lactaldehyde in the cytosol. (R)-Propane-1,2-diol:NAD+ oxidoreductase (EC 1.1.1.77), encoded by Rectum_out_p_ctg_gfa_seq_fa_len_circular_1585915_1584758 or Rectum_out_p_ctg_gfa_seq_fa_len_circular_849778_852357. KEGG R03080; MetaNetX MNXR95713.

Genes: Rectum_out_p_ctg_gfa_seq_fa_len_circular_1585915_1584758, Rectum_out_p_ctg_gfa_seq_fa_len_circular_849778_852357